glutaminyl-tRNAgln biosynthesis via transamidation in an organism or community that the file does not name
Subsystem of 378_genome (pavan-kumar-s/community_modelling), a genome-scale metabolic model of an organism or community that the file does not name. It holds 3 reactions and 7 genes.

reaction | equation | compartment | EC | gene rule | PMID
rxn00189_c0: L-Glutamine amidohydrolase | H2O + L-Glutamine -> L-Glutamate + NH3 | cytosol | 6.3.5.5, 2.7.2.9 | (NODE_1_295599_298775 or NODE_3_672322_675492) and NODE_1_294329_295468 and NODE_1_2137176_2137763 and (NODE_1_619748_618831 or NODE_4_193825_192164) | -
rxn06937_c0: L-Glutamate:tRNA(Glu) ligase (AMP-forming) | ATP + L-Glutamate + tRNA-Glu -> H+ + AMP + PPi + L-Glutamyl-tRNA-Glu | cytosol | 6.1.1.17 | NODE_1_2346225_2344723 | -
rxn01153_c0: D-Glutamine amidohydrolase | H2O + D-Glutamine -> NH3 + D-Glutamate | cytosol | 3.5.1.38, 3.5.1.2 | NODE_1_2137176_2137763 and (NODE_1_619748_618831 or NODE_4_193825_192164) | -